One subsystem of NT5001 (franciscozorrilla/melanie_screen_GEMs), a genome-scale metabolic model of an organism or community that the file does not name: 3 reactions and 2 genes.
The model file names no subsystems; reactions are grouped by the subsystem or pathway that their identifiers have in BiGG, VMH, KEGG or MetaCyc, so a group may be only a fragment of its pathway.

- 2 H2O + Alpha-L-Arabinan (3 subunits) → 3 L-Arabinose in the extracellular space. Alpha-N-arabinofuranosidase, encoded by NZ_AP025240_1_1096.
- H+ [extracellular space] + Ribitol [extracellular space] → H+ [cytosol] + Ribitol [cytosol]. Ribitol transport in via proton symporter, no gene assigned.
- NAD+ + Ribitol ⇌ H+ + NADH + D-Ribulose in the cytosol. Ribitol dehydrogenase (EC 1.1.1.56), encoded by NZ_AP025240_1_871.

Subsystem: Pentose and glucuronate interconversions